AGORA2 Bacteroides pyogenes JCM 10003: Glycerophospholipid metabolism
Organism: Bacteroides pyogenes JCM 10003
91 reactions and 11 genes.

- 14-methyl-hexa-decanoyl-ACP + CoA ⇌ acyl carrier protein + fa12coa,Anteiso-C17:0 CoA Anteisoheptadecanoyl-CoA in the cytosol. 14-methyl-hexa-decanoyl-ACP[acyl-carrier-protein] transferase (EC 2.3.1.180), encoded by JCM10003_RS11765.
- 2-methylbutanoyl-CoA(4-) + acyl carrier protein ⇌ 2-methylbutanoyl-ACP,2-methylbutyryl-ACP + CoA in the cytosol. 2-methylbutanoyl-CoA[acyl-carrier-protein] transferase (EC 2.3.1.180), encoded by JCM10003_RS11765.
- 12-methyl-tetra-decanoyl-ACP + CoA ⇌ acyl carrier protein + fa4coa,Anteiso-C15:0 CoA Anteisopentadecanoyl-CoA in the cytosol. 12-methyl-tetra-decanoyl-ACP[acyl-carrier-protein] transferase (EC 2.3.1.180), encoded by JCM10003_RS11765.
- acyl carrier protein + isobutyryl-CoA(4-) ⇌ 2-methylpropionyl-ACP,isobutyryl-ACP + CoA in the cytosol. 2-methylpropionyl-CoA[acyl-carrier-protein] transferase (EC 2.3.1.180), encoded by JCM10003_RS11765.
- 14-methyl-pentadecanoyl-ACP + CoA ⇌ acyl carrier protein + fa6coa,Iso-C16:0 CoA Isohexadecanoyl-CoA in the cytosol. 14-methyl-pentadecanoyl-ACP[acyl-carrier-protein] transferase (EC 2.3.1.180), encoded by JCM10003_RS11765.
- 15-methyl-hexa-decanoyl-ACP + CoA ⇌ acyl carrier protein + fa11coa, Iso-C17:0 CoA Isoheptadecanoyl-CoA in the cytosol. 15-methyl-hexa-decanoyl-ACP[acyl-carrier-protein] transferase (EC 2.3.1.180), encoded by JCM10003_RS11765.
- 13-methyl-tetra-decanoyl-ACP + CoA ⇌ acyl carrier protein + fa3coa,Iso-C15:0 CoA Isopentadecanoyl-CoA in the cytosol. 13-methyl-tetra-decanoyl-ACP[acyl-carrier-protein] transferase (EC 2.3.1.180), encoded by JCM10003_RS11765.
- 12-methyl-tridecanoyl-ACP + CoA ⇌ acyl carrier protein + fa1coa,Iso-C14:0 CoA Isotetradecanoyl-CoA in the cytosol. 12-methyl-tridecanoyl-ACP[acyl-carrier-protein] transferase (EC 2.3.1.180), encoded by JCM10003_RS11765.
- acyl carrier protein + Isovaleryl-CoA ⇌ 3-methylbutanoyl-ACP,isovaleryl-ACP + CoA in the cytosol. 3-methylbutanoyl-CoA[acyl-carrier-protein] transferase (EC 2.3.1.180), encoded by JCM10003_RS11765.
- CoA + Palmitoyl-ACP (n-C16:0ACP) ⇌ acyl carrier protein + Palmitoyl-CoA (n-C16:0CoA) in the cytosol. hexadecanoyl-ACP[acyl-carrier-protein] transferase (EC 2.3.1.180), encoded by JCM10003_RS11765.
- CoA + Octadecanoyl-ACP (n-C18:0ACP) ⇌ acyl carrier protein + Stearoyl-CoA (n-C18:0CoA) in the cytosol. stearyl-ACP[acyl-carrier-protein] transferase (EC 2.3.1.180), encoded by JCM10003_RS11765.
- CoA + Myristoyl-ACP (n-C14:0ACP) ⇌ acyl carrier protein + Tetradecanoyl-CoA (n-C14:0CoA) in the cytosol. tetradecanoyl-ACP[acyl-carrier-protein] transferase (EC 2.3.1.180), encoded by JCM10003_RS11765.
- 1-isoheptadecanoyl-sn-glycerol 3-phosphate (15-methyl-hexadecanoyl, iso-C17) + fa11coa, Iso-C17:0 CoA Isoheptadecanoyl-CoA → CoA + 1,2-diisoheptadecanoyl-sn-glycerol 3-phosphate (15-methyl-hexadecanoyl, iso-C17) in the cytosol. isoheptadecanoyl-1-acylglycerol-3-phosphate O-acyltransferase (EC 2.3.1.51), no gene assigned.
- CTP + H+ + 1,2-diisoheptadecanoyl-sn-glycerol 3-phosphate (15-methyl-hexadecanoyl, iso-C17) → CDP-1,2-diisoheptadecanoylglycerol (15-methyl-hexadecanoyl, iso-C17) + Diphosphate in the cytosol. isoheptadecanoyl-phosphatidate cytidylyltransferase (EC 2.7.7.41), encoded by JCM10003_RS08165.
- CDP-1,2-diisoheptadecanoylglycerol (15-methyl-hexadecanoyl, iso-C17) + Glycerol 3-phosphate → CMP + H+ + Phosphatidylglycerophosphate (15-methyl-hexadecanoyl, iso-C17) in the cytosol. isoheptadecanoyl-CDPdiacylglycerolsn-glycerol-3-phosphate 3-phosphatidyltransferase (EC 2.7.8.5), encoded by JCM10003_RS02705.
- H2O + Phosphatidylglycerophosphate (15-methyl-hexadecanoyl, iso-C17) → Phosphatidylglycerol (15-methyl-hexadecanoyl, iso-C17) + phosphate in the cytosol. isoheptadecanoyl-Phosphatidylglycerophosphate phosphohydrolase (EC 3.1.3.27), encoded by JCM10003_RS02715.
- 2 Phosphatidylglycerol (15-methyl-hexadecanoyl, iso-C17) ⇌ cardiolipin (15-methyl-hexadecanoyl, iso-C17) + Glycerol in the cytosol. isoheptadecanoyl-cardiolipin synthase (EC 2.7.8.-), no gene assigned.
- 2 Phosphatidylglycerol (dioctadecanoyl, n-C18:0) ⇌ cardiolipin (tetraoctadecanoyl, n-C18:0) + Glycerol in the cytosol. stearoyl-cardiolipin synthase (EC 2.7.8.-), no gene assigned.
- 2 Phosphatidylglycerol (14-methyl-hexadecanoyl, anteiso-C17) ⇌ cardiolipin (14-methyl-hexadecanoyl, anteiso-C17) + Glycerol in the cytosol. anteisoheptadecanoyl-cardiolipin synthase (EC 2.7.8.-), no gene assigned.
- CDP-1,2-diisoheptadecanoylglycerol (15-methyl-hexadecanoyl, iso-C17) + L-serine → CMP + H+ + Phosphatidylserine (15-methyl-hexadecanoyl, iso-C17) in the cytosol. isoheptadecanoyl-CDPdiacylglycerol-serine O-phosphatidyltransferase (EC 2.7.8.8), encoded by JCM10003_RS08060.
- H+ + Phosphatidylserine (15-methyl-hexadecanoyl, iso-C17) → CO2 + Phosphatidylethanolamine (15-methyl-hexadecanoyl, iso-C17) in the cytosol. isoheptadecanoyl-phosphatidylserine decarboxylase (EC 4.1.1.65), encoded by JCM10003_RS08065.
- Glycerol 3-phosphate + fa11coa, Iso-C17:0 CoA Isoheptadecanoyl-CoA → 1-isoheptadecanoyl-sn-glycerol 3-phosphate (15-methyl-hexadecanoyl, iso-C17) + CoA in the cytosol. isoheptadecanoyl-glycerol-3-phosphate O-acyltransferase (EC 2.3.1.15), no gene assigned.
- 1-anteisoheptadecanoyl-sn-glycerol 3-phosphate (14-methyl-hexadecanoyl, anteiso-C17) + fa12coa,Anteiso-C17:0 CoA Anteisoheptadecanoyl-CoA → CoA + 1,2-dianteisoheptadecanoyl-sn-glycerol 3-phosphate (14-methyl-hexadecanoyl, anteiso-C17) in the cytosol. anteisoheptadecanoyl-1-acylglycerol-3-phosphate O-acyltransferase (EC 2.3.1.51), no gene assigned.
- CTP + H+ + 1,2-dianteisoheptadecanoyl-sn-glycerol 3-phosphate (14-methyl-hexadecanoyl, anteiso-C17) → CDP-1,2-dianteisoheptadecanoylglycerol (14-methyl-hexadecanoyl, anteiso-C17) + Diphosphate in the cytosol. anteisoheptadecanoyl-phosphatidate cytidylyltransferase (EC 2.7.7.41), encoded by JCM10003_RS08165.
- CDP-1,2-dianteisoheptadecanoylglycerol (14-methyl-hexadecanoyl, anteiso-C17) + Glycerol 3-phosphate → CMP + H+ + Phosphatidylglycerophosphate (14-methyl-hexadecanoyl, anteiso-C17) in the cytosol. anteisoheptadecanoyl-CDPdiacylglycerolsn-glycerol-3-phosphate 3-phosphatidyltransferase (EC 2.7.8.5), encoded by JCM10003_RS02705.
- H2O + Phosphatidylglycerophosphate (14-methyl-hexadecanoyl, anteiso-C17) → Phosphatidylglycerol (14-methyl-hexadecanoyl, anteiso-C17) + phosphate in the cytosol. anteisoheptadecanoyl-Phosphatidylglycerophosphate phosphohydrolase (EC 3.1.3.27), encoded by JCM10003_RS02715.
- CDP-1,2-dianteisoheptadecanoylglycerol (14-methyl-hexadecanoyl, anteiso-C17) + L-serine → CMP + H+ + Phosphatidylserine (14-methyl-hexadecanoyl, anteiso-C17) in the cytosol. anteisoheptadecanoyl-CDPdiacylglycerol-serine O-phosphatidyltransferase (EC 2.7.8.8), encoded by JCM10003_RS08060.
- H+ + Phosphatidylserine (14-methyl-hexadecanoyl, anteiso-C17) → CO2 + Phosphatidylethanolamine (14-methyl-hexadecanoyl, anteiso-C17) in the cytosol. anteisoheptadecanoyl-phosphatidylserine decarboxylase (EC 4.1.1.65), encoded by JCM10003_RS08065.
- fa12coa,Anteiso-C17:0 CoA Anteisoheptadecanoyl-CoA + Glycerol 3-phosphate → 1-anteisoheptadecanoyl-sn-glycerol 3-phosphate (14-methyl-hexadecanoyl, anteiso-C17) + CoA in the cytosol. anteisoheptadecanoyl-glycerol-3-phosphate O-acyltransferase (EC 2.3.1.15), no gene assigned.
- 1,2-Diacyl-sn-glycerol (dioctadecanoyl, n-C18:0) + ATP → ADP + H+ + 1,2-dioctadecanoyl-sn-glycerol 3-phosphate in the cytosol. diacylglycerol kinase (n-C18:0) (EC 2.7.1.107), no gene assigned.
- CTP + H+ + 1,2-dioctadecanoyl-sn-glycerol 3-phosphate → CDP-1,2-dioctadecanoylglycerol + Diphosphate in the cytosol. CDP-diacylglycerol synthetase (n-C18:0) (EC 2.7.7.41), encoded by JCM10003_RS08165.
- CDP-1,2-dioctadecanoylglycerol + Glycerol 3-phosphate → CMP + H+ + Phosphatidylglycerophosphate (dioctadecanoyl, n-C18:0) in the cytosol. Phosphatidylglycerol synthase (n-C18:0) (EC 2.7.8.5), encoded by JCM10003_RS02705.
- H2O + Phosphatidylglycerophosphate (dioctadecanoyl, n-C18:0) → Phosphatidylglycerol (dioctadecanoyl, n-C18:0) + phosphate in the cytosol. phosphatidylglycerol phosphate phosphatase (n-C18:0) (EC 3.1.3.27), encoded by JCM10003_RS02715.
- CDP-1,2-dioctadecanoylglycerol + L-serine → CMP + H+ + phosphatidylserine (dioctadecanoyl, n-C18:0) in the cytosol. Phosphatidylserine syntase (n-C18:0) (EC 2.7.8.8), encoded by JCM10003_RS08060.
- H+ + phosphatidylserine (dioctadecanoyl, n-C18:0) → CO2 + phosphatidylethanolamine (dioctadecanoyl, n-C18:0) in the cytosol. Phosphatidylserine decarboxylase (n-C18:0) (EC 4.1.1.65), encoded by JCM10003_RS08065.
- CTP + H+ + 1,2-didodecanoyl-sn-glycerol 3-phosphate → CDP-1,2-didodecanoylglycerol + Diphosphate in the cytosol. CDP-diacylglycerol synthetase (n-C12:0) (EC 2.7.7.41), encoded by JCM10003_RS08165.
- CDP-1,2-didodecanoylglycerol + Glycerol 3-phosphate → CMP + H+ + Phosphatidylglycerophosphate (didodecanoyl, n-C12:0) in the cytosol. Phosphatidylglycerol synthase (n-C12:0) (EC 2.7.8.5), encoded by JCM10003_RS02705.
- H2O + Phosphatidylglycerophosphate (didodecanoyl, n-C12:0) → Phosphatidylglycerol (didodecanoyl, n-C12:0) + phosphate in the cytosol. phosphatidylglycerol phosphate phosphatase (n-C14:0) (EC 3.1.3.27), encoded by JCM10003_RS02715.
- CDP-1,2-didodecanoylglycerol + L-serine → CMP + H+ + phosphatidylserine (didodecanoyl, n-C12:0) in the cytosol. Phosphatidylserine syntase (n-C12:0) (EC 2.7.8.8), encoded by JCM10003_RS08060.
- H+ + phosphatidylserine (didodecanoyl, n-C12:0) → CO2 + phosphatidylethanolamine (didodecanoyl, n-C12:0) in the cytosol. Phosphatidylserine decarboxylase (n-C12:0) (EC 4.1.1.65), encoded by JCM10003_RS08065.
- CTP + H+ + 1,2-ditetradecanoyl-sn-glycerol 3-phosphate → CDP-1,2-ditetradecanoylglycerol + Diphosphate in the cytosol. CDP-diacylglycerol synthetase (n-C14:0) (EC 2.7.7.41), encoded by JCM10003_RS08165.
- CDP-1,2-ditetradecanoylglycerol + Glycerol 3-phosphate → CMP + H+ + Phosphatidylglycerophosphate (ditetradecanoyl, n-C14:0) in the cytosol. Phosphatidylglycerol synthase (n-C14:0) (EC 2.7.8.5), encoded by JCM10003_RS02705.
- H2O + Phosphatidylglycerophosphate (ditetradecanoyl, n-C14:0) → Phosphatidylglycerol (ditetradecanoyl, n-C14:0) + phosphate in the cytosol. phosphatidylglycerol phosphate phosphatase (n-C14:0) (EC 3.1.3.27), encoded by JCM10003_RS02715.
- CDP-1,2-ditetradecanoylglycerol + L-serine → CMP + H+ + phosphatidylserine (ditetradecanoyl, n-C14:0) in the cytosol. Phosphatidylserine syntase (n-C14:0) (EC 2.7.8.8), encoded by JCM10003_RS08060.
- H+ + phosphatidylserine (ditetradecanoyl, n-C14:0) → CO2 + phosphatidylethanolamine (ditetradecanoyl, n-C14:0) in the cytosol. Phosphatidylserine decarboxylase (n-C14:0) (EC 4.1.1.65), encoded by JCM10003_RS08065.
- CTP + H+ + 1,2-ditetradec-7-enoyl-sn-glycerol 3-phosphate → CDP-1,2-ditetradec-7-enoylglycerol + Diphosphate in the cytosol. CDP-diacylglycerol synthetase (n-C14:1) (EC 2.7.7.41), encoded by JCM10003_RS08165.
- CDP-1,2-ditetradec-7-enoylglycerol + Glycerol 3-phosphate → CMP + H+ + Phosphatidylglycerophosphate (ditetradec-7-enoyl, n-C14:1) in the cytosol. Phosphatidylglycerol synthase (n-C14:1) (EC 2.7.8.5), encoded by JCM10003_RS02705.
- H2O + Phosphatidylglycerophosphate (ditetradec-7-enoyl, n-C14:1) → Phosphatidylglycerol (ditetradec-7-enoyl, n-C14:1) + phosphate in the cytosol. phosphatidylglycerol phosphate phosphatase (n-C14:1) (EC 3.1.3.27), encoded by JCM10003_RS02715.
- CDP-1,2-ditetradec-7-enoylglycerol + L-serine → CMP + H+ + phosphatidylserine (ditetradec-7-enoyl, n-C14:1) in the cytosol. Phosphatidylserine syntase (n-C14:1) (EC 2.7.8.8), encoded by JCM10003_RS08060.
- H+ + phosphatidylserine (ditetradec-7-enoyl, n-C14:1) → CO2 + phosphatidylethanolamine (ditetradec-7-enoyl, n-C14:1) in the cytosol. Phosphatidylserine decarboxylase (n-C14:1) (EC 4.1.1.65), encoded by JCM10003_RS08065.
- CTP + H+ + 1,2-dihexadecanoyl-sn-glycerol 3-phosphate → CDP-1,2-dihexadecanoylglycerol + Diphosphate in the cytosol. CDP-diacylglycerol synthetase (n-C16:0) (EC 2.7.7.41), encoded by JCM10003_RS08165.
- CDP-1,2-dihexadecanoylglycerol + Glycerol 3-phosphate → CMP + H+ + Phosphatidylglycerophosphate (dihexadecanoyl, n-C16:0) in the cytosol. Phosphatidylglycerol synthase (n-C16:0) (EC 2.7.8.5), encoded by JCM10003_RS02705.
- H2O + Phosphatidylglycerophosphate (dihexadecanoyl, n-C16:0) → Phosphatidylglycerol (dihexadecanoyl, n-C16:0) + phosphate in the cytosol. phosphatidylglycerol phosphate phosphatase (n-C16:0) (EC 3.1.3.27), encoded by JCM10003_RS02715.
- CDP-1,2-dihexadecanoylglycerol + L-serine → CMP + H+ + phosphatidylserine (dihexadecanoyl, n-C16:0) in the cytosol. Phosphatidylserine syntase (n-C16:0) (EC 2.7.8.8), encoded by JCM10003_RS08060.
- H+ + phosphatidylserine (dihexadecanoyl, n-C16:0) → CO2 + phosphatidylethanolamine (dihexadecanoyl, n-C16:0) in the cytosol. Phosphatidylserine decarboxylase (n-C16:0) (EC 4.1.1.65), encoded by JCM10003_RS08065.
- CTP + H+ + 1,2-dihexadec-9-enoyl-sn-glycerol 3-phosphate → CDP-1,2-dihexadec-9-enoylglycerol + Diphosphate in the cytosol. CDP-diacylglycerol synthetase (n-C16:1) (EC 2.7.7.41), encoded by JCM10003_RS08165.
- CDP-1,2-dihexadec-9-enoylglycerol + Glycerol 3-phosphate → CMP + H+ + Phosphatidylglycerophosphate (dihexadec-9-enoyl, n-C16:1) in the cytosol. Phosphatidylglycerol synthase (n-C16:1) (EC 2.7.8.5), encoded by JCM10003_RS02705.
- H2O + Phosphatidylglycerophosphate (dihexadec-9-enoyl, n-C16:1) → Phosphatidylglycerol (dihexadec-9-enoyl, n-C16:1) + phosphate in the cytosol. phosphatidylglycerol phosphate phosphatase (n-C16:1) (EC 3.1.3.27), encoded by JCM10003_RS02715.
- CDP-1,2-dihexadec-9-enoylglycerol + L-serine → CMP + H+ + phosphatidylserine (dihexadec-9-enoyl, n-C16:1) in the cytosol. Phosphatidylserine syntase (n-C16:1) (EC 2.7.8.8), encoded by JCM10003_RS08060.
- H+ + phosphatidylserine (dihexadec-9-enoyl, n-C16:1) → CO2 + phosphatidylethanolamine (dihexadec-9enoyl, n-C16:1) in the cytosol. Phosphatidylserine decarboxylase (n-C16:1) (EC 4.1.1.65), encoded by JCM10003_RS08065.
- CTP + H+ + 1,2-dioctadec-11-enoyl-sn-glycerol 3-phosphate → CDP-1,2-dioctadec-11-enoylglycerol + Diphosphate in the cytosol. CDP-diacylglycerol synthetase (n-C18:1) (EC 2.7.7.41), encoded by JCM10003_RS08165.
- CDP-1,2-dioctadec-11-enoylglycerol + Glycerol 3-phosphate → CMP + H+ + Phosphatidylglycerophosphate (dioctadec-11-enoyl, n-C18:1) in the cytosol. Phosphatidylglycerol synthase (n-C18:1) (EC 2.7.8.5), encoded by JCM10003_RS02705.
- H2O + Phosphatidylglycerophosphate (dioctadec-11-enoyl, n-C18:1) → Phosphatidylglycerol (dioctadec-11-enoyl, n-C18:1) + phosphate in the cytosol. phosphatidylglycerol phosphate phosphatase (n-C18:1) (EC 3.1.3.27), encoded by JCM10003_RS02715.
- CDP-1,2-dioctadec-11-enoylglycerol + L-serine → CMP + H+ + phosphatidylserine (dioctadec-11-enoyl, n-C18:1) in the cytosol. Phosphatidylserine syntase (n-C18:1) (EC 2.7.8.8), encoded by JCM10003_RS08060.
- H+ + phosphatidylserine (dioctadec-11-enoyl, n-C18:1) → CO2 + phosphatidylethanolamine (dioctadec-11-enoyl, n-C18:1) in the cytosol. Phosphatidylserine decarboxylase (n-C18:1) (EC 4.1.1.65), encoded by JCM10003_RS08065.
- CTP + H+ + 1,2-dianteisopentadecanoyl-sn-glycerol 3-phosphate (12-methyl-tetradecanoyl, anteiso-C15) → CDP-1,2-dianteisopentadecanoylglycerol (12-methyl-tetradecanoyl, anteiso-C15) + Diphosphate in the cytosol. anteisopentadecanoyl-phosphatidate cytidylyltransferase (EC 2.7.7.41), encoded by JCM10003_RS08165.
- CDP-1,2-dianteisopentadecanoylglycerol (12-methyl-tetradecanoyl, anteiso-C15) + Glycerol 3-phosphate → CMP + H+ + Phosphatidylglycerophosphate (12-methyl-tetradecanoyl, anteiso-C15) in the cytosol. anteisopentadecanoyl-CDPdiacylglycerolsn-glycerol-3-phosphate 3-phosphatidyltransferase (EC 2.7.8.5), encoded by JCM10003_RS02705.
- H2O + Phosphatidylglycerophosphate (12-methyl-tetradecanoyl, anteiso-C15) → Phosphatidylglycerol (12-methyl-tetradecanoyl, anteiso-C15) + phosphate in the cytosol. anteisopentadecanoyl-Phosphatidylglycerophosphate phosphohydrolase (EC 3.1.3.27), encoded by JCM10003_RS02715.
- CDP-1,2-dianteisopentadecanoylglycerol (12-methyl-tetradecanoyl, anteiso-C15) + L-serine → CMP + H+ + Phosphatidylserine (12-methyl-tetradecanoyl, anteiso-C15) in the cytosol. anteisopentadecanoyl-CDPdiacylglycerol-serine O-phosphatidyltransferase (EC 2.7.8.8), encoded by JCM10003_RS08060.
- H+ + Phosphatidylserine (12-methyl-tetradecanoyl, anteiso-C15) → CO2 + Phosphatidylethanolamine (12-methyl-tetradecanoyl, anteiso-C15) in the cytosol. anteisopentadecanoyl-phosphatidylserine decarboxylase (EC 4.1.1.65), encoded by JCM10003_RS08065.
- CTP + H+ + 1,2-diisotetradecanoyl-sn-glycerol 3-phosphate (12-methyl-tridecanoyl, iso-C14) → CDP-1,2-diisotetradecanoylglycerol (12-methyl-tridecanoyl, iso-C14) + Diphosphate in the cytosol. isotetradecanoyl-phosphatidate cytidylyltransferase (EC 2.7.7.41), encoded by JCM10003_RS08165.
- CDP-1,2-diisotetradecanoylglycerol (12-methyl-tridecanoyl, iso-C14) + Glycerol 3-phosphate → CMP + H+ + Phosphatidylglycerophosphate (12-methyltridecanoyl, iso-C14) in the cytosol. isotetradecanoyl-CDPdiacylglycerolsn-glycerol-3-phosphate 3-phosphatidyltransferase (EC 2.7.8.5), encoded by JCM10003_RS02705.
- H2O + Phosphatidylglycerophosphate (12-methyltridecanoyl, iso-C14) → Phosphatidylglycerol (12-methyltridecanoyl, iso-C14) + phosphate in the cytosol. isotetradecanoyl-Phosphatidylglycerophosphate phosphohydrolase (EC 3.1.3.27), encoded by JCM10003_RS02715.
- CDP-1,2-diisotetradecanoylglycerol (12-methyl-tridecanoyl, iso-C14) + L-serine → CMP + H+ + Phosphatidylserine (12-methyl-tridecanoyl, iso-C14) in the cytosol. isotetradecanoyl-CDPdiacylglycerol-serine O-phosphatidyltransferase (EC 2.7.8.8), encoded by JCM10003_RS08060.
- H+ + Phosphatidylserine (12-methyl-tridecanoyl, iso-C14) → CO2 + Phosphatidylethanolamine (12-methyl-tridecanoyl, iso-C14) in the cytosol. isotetradecanoyl-phosphatidylserine decarboxylase (EC 4.1.1.65), encoded by JCM10003_RS08065.
- CTP + H+ + 1,2-diisopentadecanoyl-sn-glycerol 3-phosphate (13-methyl-tetradecanoyl, iso-C15) → CDP-1,2-diisopentadecanoylglycerol (13-methyl-tetradecanoyl, iso-C15) + Diphosphate in the cytosol. isopentadecanoyl-phosphatidate cytidylyltransferase (EC 2.7.7.41), encoded by JCM10003_RS08165.
- CDP-1,2-diisopentadecanoylglycerol (13-methyl-tetradecanoyl, iso-C15) + Glycerol 3-phosphate → CMP + H+ + Phosphatidylglycerophosphate (13-methyltetradecanoyl, iso-C15) in the cytosol. isopentadecanoyl-CDPdiacylglycerolsn-glycerol-3-phosphate 3-phosphatidyltransferase (EC 2.7.8.5), encoded by JCM10003_RS02705.
- H2O + Phosphatidylglycerophosphate (13-methyltetradecanoyl, iso-C15) → Phosphatidylglycerol (13-methyltetradecanoyl, iso-C15) + phosphate in the cytosol. isopentadecanoyl-Phosphatidylglycerophosphate phosphohydrolase (EC 3.1.3.27), encoded by JCM10003_RS02715.
- CDP-1,2-diisopentadecanoylglycerol (13-methyl-tetradecanoyl, iso-C15) + L-serine → CMP + H+ + Phosphatidylserine (13-methyl-tetradecanoyl, iso-C15) in the cytosol. isopentadecanoyl-CDPdiacylglycerol-serine O-phosphatidyltransferase (EC 2.7.8.8), encoded by JCM10003_RS08060.
- H+ + Phosphatidylserine (13-methyl-tetradecanoyl, iso-C15) → CO2 + Phosphatidylethanolamine (13-methyl-tetradecanoyl, iso-C15) in the cytosol. isopentadecanoyl-phosphatidylserine decarboxylase (EC 4.1.1.65), encoded by JCM10003_RS08065.
- CTP + H+ + 1,2-diisohexadecanoyl-sn-glycerol 3-phosphate (14-methyl-pentadecanoyl, iso-C16) → CDP-1,2-diisohexadecanoylglycerol (14-methyl-pentadecanoyl, iso-C16) + Diphosphate in the cytosol. isohexadecanoyl-phosphatidate cytidylyltransferase (EC 2.7.7.41), encoded by JCM10003_RS08165.
- CDP-1,2-diisohexadecanoylglycerol (14-methyl-pentadecanoyl, iso-C16) + Glycerol 3-phosphate → CMP + H+ + Phosphatidylglycerophosphate (14-methylpentadecanoyl, iso-C16) in the cytosol. isohexadecanoyl-CDPdiacylglycerolsn-glycerol-3-phosphate 3-phosphatidyltransferase (EC 2.7.8.5), encoded by JCM10003_RS02705.
- H2O + Phosphatidylglycerophosphate (14-methylpentadecanoyl, iso-C16) → Phosphatidylglycerol (14-methylpentadecanoyl, iso-C16) + phosphate in the cytosol. isohexadecanoyl-Phosphatidylglycerophosphate phosphohydrolase (EC 3.1.3.27), encoded by JCM10003_RS02715.
- CDP-1,2-diisohexadecanoylglycerol (14-methyl-pentadecanoyl, iso-C16) + L-serine → CMP + H+ + Phosphatidylserine (14-methyl-pentadecanoyl, iso-C16) in the cytosol. isohexadecanoyl-CDPdiacylglycerol-serine O-phosphatidyltransferase (EC 2.7.8.8), encoded by JCM10003_RS08060.
- H+ + Phosphatidylserine (14-methyl-pentadecanoyl, iso-C16) → CO2 + Phosphatidylethanolamine (14-methyl-pentadecanoyl, iso-C16) in the cytosol. isohexadecanoyl-phosphatidylserine decarboxylase (EC 4.1.1.65), encoded by JCM10003_RS08065.
- sn-Glycero-3-phosphocholine + H2O → Choline + Glycerol 3-phosphate + H+ in the cytosol. Glycerophosphodiester Phosphodiesterase (Glycerophosphocholine) (EC 3.1.4.2, 3.1.4.46), encoded by JCM10003_RS02110.
- Glycerol 3-phosphate + NAD+ ⇌ Dihydroxyacetone phosphate + H+ + NADH in the cytosol. Glycerol-3-Phosphate Dehydrogenase (NAD) (EC 1.1.1.94), encoded by JCM10003_RS08675.
- Dihydroxyacetone phosphate + H2O → glycerone + phosphate in the cytosol. Alkaline Phosphatase (EC 3.1.3.1), encoded by JCM10003_RS07130 or JCM10003_RS09240 or JCM10003_RS03500.
- Glycerol 3-phosphate + NADP+ → Dihydroxyacetone phosphate + H+ + NADPH in the cytosol. glycerol-3-phosphate dehydrogenase (NADP) (EC 1.1.1.94), encoded by JCM10003_RS08675.
- sn-Glycero-3-phosphoethanolamine + H2O → Ethanolamine + Glycerol 3-phosphate + H+ in the cytosol. Glycerophosphodiester phosphodiesterase (Glycerophosphoethanolamine) (EC 3.1.4.46), encoded by JCM10003_RS02110.
- Glycerophosphoglycerol + H2O → Glycerol 3-phosphate + Glycerol + H+ in the cytosol. Glycerophosphodiester phosphodiesterase (Glycerophosphoglycerol) (EC 3.1.4.46), encoded by JCM10003_RS02110.

Genes: JCM10003_RS11765, JCM10003_RS07130, JCM10003_RS09240, JCM10003_RS03500, JCM10003_RS08165, JCM10003_RS08675, JCM10003_RS02110, JCM10003_RS02715, JCM10003_RS02705, JCM10003_RS08065, JCM10003_RS08060